Cardiolipin Biosynthesis CL(15:0/21:0/i-24:0/i-24:0) (SMP0300285)

Organism: Mus musculus
Category: Metabolite Pathway / Metabolic

Summary:
Cardiolipin (CL) is an important component of the inner mitochondrial membrane where it constitutes about 20% of the total lipid composition. It is essential for the optimal function of numerous enzymes that are involved in mitochondrial energy metabolism (Wikipedia). Cardiolipin biosynthesis occurs mainly in the mitochondria, but there also exists an alternative synthesis route for CDP-diacylglycerol that takes place in the endoplasmic reticulum. This second route may supplement this pathway. All membrane-localized enzymes are coloured dark green in the image. First, dihydroxyacetone phosphate (or glycerone phosphate) from glycolysis is used by the cytosolic enzyme glycerol-3-phosphate dehydrogenase [NAD(+)] to synthesize sn-glycerol 3-phosphate. Second, the mitochondrial outer membrane enzyme glycerol-3-phosphate acyltransferase esterifies an acyl-group to the sn-1 position of sn-glycerol 3-phosphate to form 1-acyl-sn-glycerol 3-phosphate (lysophosphatidic acid or LPA). Third, the enzyme 1-acyl-sn-glycerol-3-phosphate acyltransferase converts LPA into phosphatidic acid (PA or 1,2-diacyl-sn-glycerol 3-phosphate) by esterifying an acyl-group to the sn-2 position of the glycerol backbone. PA is then transferred to the inner mitochondrial membrane to continue cardiolipin synthesis. Fourth, magnesium-dependent phosphatidate cytidylyltransferase catalyzes the conversion of PA into CDP-diacylglycerol. Fifth, CDP-diacylglycerol--glycerol-3-phosphate 3-phosphatidyltransferase synthesizes phosphatidylglycerophosphate (PGP). Sixth, phosphatidylglycerophosphatase and protein-tyrosine phosphatase dephosphorylates PGP to form phosphatidylglycerol (PG). Last, cardiolipin synthase catalyzes the synthesis of cardiolipin by transferring a phosphatidyl group from a second CDP-diacylglycerol to PG. It requires a divalent metal cation cofactor.

Reactions among these elements:
1. Dihydroxyacetone phosphate + NADH => Glycerol 3-phosphate + NAD; catalyst: Glycerol-3-phosphate dehydrogenase [NAD(+)], cytoplasmic (Gpd1)
2. CDP-DG(15:0/15:0) + Glycerol 3-phosphate => PGP(15:0/15:0) + Cytidine monophosphate; catalyst: CDP-diacylglycerol--glycerol-3-phosphate 3-phosphatidyltransferase, mitochondrial

Proteins:
Glycerol-3-phosphate dehydrogenase [NAD(+)], cytoplasmic (Gpd1, P13707); Glycerol-3-phosphate dehydrogenase [NAD(+)], cytoplasmic (Gpd1, Q5DTS5); 1-Acyl-sn-glycerol-3-phosphate acyltransferase epsilon (Agpat5, Q9D1E8); 1-acyl-sn-glycerol-3-phosphate acyltransferase epsilon (Agpat5, Q8CGN6); Phosphatidate cytidylyltransferase 2 (Cds2, Q99L43); Phosphatidate cytidylyltransferase 2 (Cds2, Q6NSU1); CDP-diacylglycerol--glycerol-3-phosphate 3-phosphatidyltransferase, mitochondrial (Pgs1, Q8BHF7); CDP-diacylglycerol--glycerol-3-phosphate 3-phosphatidyltransferase, mitochondrial (Pgs1, Q8R4R7); Phosphatidylglycerophosphatase and protein-tyrosine phosphatase 1 (Ptpmt1, Q66GT5); Phosphatidylglycerophosphatase and protein-tyrosine phosphatase 1 (Ptpmt1, Q9D622); Glycerol-3-phosphate acyltransferase; Cardiolipin synthase

Genes in the diagram:
Gpam, Crls1

Metabolites:
CDP-DG(15:0/15:0); Coenzyme A; Cytidine monophosphate; Cytidine triphosphate; Dihydroxyacetone phosphate; Glycerol 3-phosphate; Hydrogen Ion; LysoPA(15:0/0:0); NAD; NADH; Oleoyl-CoA; PA(15:0/15:0); PG(16:0/16:0); PGP(15:0/15:0); Phosphate; Pyrophosphate; Tetradecanoyl-CoA ; Water

References:
PMID 3027100, PMID 3755721, PMID 3015943, PMID 1721057, PMID 16682971, PMID 16141072